Metabolic pathways - Pedobacter ginsengisoli (part 2 of 7)
KEGG pathway pgs01100
Organism: Pedobacter ginsengisoli (Prokaryotes > Bacteria > Bacteroidota > Pedobacter)
Derived from the reference map by orthology, which does not show that the pathway is active here.
Only part of this genome's gene assignments is listed here.

C5 isoprenoid biosynthesis, non-mevalonate pathway (module M00096, complete in this genome):
1) D-Glyceraldehyde 3-phosphate + Pyruvate <=> 1-Deoxy-D-xylulose 5-phosphate. Pyruvate + D-Glyceraldehyde 3-phosphate <=> 1-Deoxy-D-xylulose 5-phosphate + CO2 (R05636, EC 2.2.1.7). Catalysed by 1-deoxy-D-xylulose-5-phosphate synthase: CPT03_16395.
2) 1-Deoxy-D-xylulose 5-phosphate <=> 2-C-Methyl-D-erythritol 4-phosphate. 2-C-Methyl-D-erythritol 4-phosphate + NADP+ <=> 1-Deoxy-D-xylulose 5-phosphate + NADPH + H+ (R05688, EC 1.1.1.267). Catalysed by 1-deoxy-D-xylulose-5-phosphate reductoisomerase: CPT03_12295.
3) 2-C-Methyl-D-erythritol 4-phosphate <=> 4-(Cytidine 5'-diphospho)-2-C-methyl-D-erythritol. 2-C-Methyl-D-erythritol 4-phosphate + CTP <=> 4-(Cytidine 5'-diphospho)-2-C-methyl-D-erythritol + Diphosphate (R05633, EC 2.7.7.60). Catalysed by 2-C-methyl-D-erythritol 4-phosphate cytidylyltransferase: CPT03_04995.
4) 4-(Cytidine 5'-diphospho)-2-C-methyl-D-erythritol <=> 2-Phospho-4-(cytidine 5'-diphospho)-2-C-methyl-D-erythritol. 4-(Cytidine 5'-diphospho)-2-C-methyl-D-erythritol + ATP <=> 2-Phospho-4-(cytidine 5'-diphospho)-2-C-methyl-D-erythritol + ADP (R05634, EC 2.7.1.148). Catalysed by 4-diphosphocytidyl-2-C-methyl-D-erythritol kinase: CPT03_01490.
5) 2-Phospho-4-(cytidine 5'-diphospho)-2-C-methyl-D-erythritol <=> 2-C-Methyl-D-erythritol 2,4-cyclodiphosphate. 2-Phospho-4-(cytidine 5'-diphospho)-2-C-methyl-D-erythritol <=> 2-C-Methyl-D-erythritol 2,4-cyclodiphosphate + CMP (R05637, EC 4.6.1.12). Catalysed by 2-C-methyl-D-erythritol 2,4-cyclodiphosphate synthase: CPT03_17335.
6) 2-C-Methyl-D-erythritol 2,4-cyclodiphosphate <=> 1-Hydroxy-2-methyl-2-butenyl 4-diphosphate. 2-C-Methyl-D-erythritol 2,4-cyclodiphosphate + 2 Reduced ferredoxin <=> 1-Hydroxy-2-methyl-2-butenyl 4-diphosphate + H2O + 2 Oxidized ferredoxin (R08689, EC 1.17.7.1). Catalysed by (E)-4-hydroxy-3-methylbut-2-enyl-diphosphate synthase: ispG (CPT03_14210). Alternatively: 1-Hydroxy-2-methyl-2-butenyl 4-diphosphate + H2O + Oxidized flavodoxin <=> 2-C-Methyl-D-erythritol 2,4-cyclodiphosphate + Reduced flavodoxin (R10859, EC 1.17.7.3). Catalysed by (E)-4-hydroxy-3-methylbut-2-enyl-diphosphate synthase: ispG.
7) 1-Hydroxy-2-methyl-2-butenyl 4-diphosphate <=> Isopentenyl diphosphate. 1-Hydroxy-2-methyl-2-butenyl 4-diphosphate + 2 Reduced ferredoxin + 2 H+ <=> Isopentenyl diphosphate + 2 Oxidized ferredoxin + H2O (R05884, EC 1.17.7.4). Catalysed by 4-hydroxy-3-methylbut-2-en-1-yl diphosphate reductase: CPT03_15130.
8) Isopentenyl diphosphate <=> Dimethylallyl diphosphate (R01123, EC 5.3.3.2). Catalysed by isopentenyl-diphosphate Delta-isomerase: CPT03_08315.

Lysine biosynthesis, DAP aminotransferase pathway, aspartate => lysine (module M00527, complete in this genome):
1) L-Aspartate <=> 4-Phospho-L-aspartate. ATP + L-Aspartate <=> ADP + 4-Phospho-L-aspartate (R00480, EC 2.7.2.4). Catalysed by aspartate kinase: CPT03_03020, CPT03_06870; bifunctional aspartokinase / homoserine dehydrogenase 1: CPT03_16115.
2) 4-Phospho-L-aspartate <=> L-Aspartate 4-semialdehyde. L-Aspartate 4-semialdehyde + Orthophosphate + NADP+ <=> 4-Phospho-L-aspartate + NADPH + H+ (R02291, EC 1.2.1.11). Catalysed by aspartate-semialdehyde dehydrogenase: CPT03_15330.
3) L-Aspartate 4-semialdehyde <=> (2S,4S)-4-Hydroxy-2,3,4,5-tetrahydrodipicolinate. L-Aspartate 4-semialdehyde + Pyruvate <=> (2S,4S)-4-Hydroxy-2,3,4,5-tetrahydrodipicolinate + H2O (R10147, EC 4.3.3.7). Catalysed by 4-hydroxy-tetrahydrodipicolinate synthase: CPT03_13005.
4) (2S,4S)-4-Hydroxy-2,3,4,5-tetrahydrodipicolinate <=> 2,3,4,5-Tetrahydrodipicolinate. 2,3,4,5-Tetrahydrodipicolinate + NAD+ + H2O <=> (2S,4S)-4-Hydroxy-2,3,4,5-tetrahydrodipicolinate + NADH + H+ (R04198, EC 1.17.1.8). Catalysed by 4-hydroxy-tetrahydrodipicolinate reductase: dapB (CPT03_14750), CPT03_17970. Alternatively: 2,3,4,5-Tetrahydrodipicolinate + NADP+ + H2O <=> (2S,4S)-4-Hydroxy-2,3,4,5-tetrahydrodipicolinate + NADPH + H+ (R04199, EC 1.17.1.8). Catalysed by 4-hydroxy-tetrahydrodipicolinate reductase: dapB, CPT03_17970.
5) 2,3,4,5-Tetrahydrodipicolinate <=> LL-2,6-Diaminoheptanedioate. LL-2,6-Diaminoheptanedioate + 2-Oxoglutarate <=> 2,3,4,5-Tetrahydrodipicolinate + L-Glutamate + H2O (R07613, EC 2.6.1.83). Catalysed by LL-diaminopimelate aminotransferase: CPT03_13565.
6) LL-2,6-Diaminoheptanedioate <=> meso-2,6-Diaminoheptanedioate (R02735, EC 5.1.1.7). Catalysed by diaminopimelate epimerase: CPT03_19820.
7) meso-2,6-Diaminoheptanedioate <=> L-Lysine. meso-2,6-Diaminoheptanedioate <=> L-Lysine + CO2 (R00451, EC 4.1.1.20). Catalysed by diaminopimelate decarboxylase: lysA (CPT03_06875).

Deoxyribonucleotide biosynthesis, ADP/GDP/CDP/UDP => dATP/dGTP/dCTP/dUTP (module M00053, complete in this genome):
1) ADP <=> dADP. dADP + Thioredoxin disulfide + H2O <=> Thioredoxin + ADP (R02017, EC 1.17.4.1). Catalysed by ribonucleoside-diphosphate reductase alpha chain: CPT03_21615; ribonucleoside-diphosphate reductase beta chain: CPT03_21610.
2) dADP <=> dATP. ATP + dADP <=> ADP + dATP (R01137, EC 2.7.4.6). Catalysed by nucleoside-diphosphate kinase: CPT03_21045.
3) New starting compound: GDP <=> dGDP. dGDP + Thioredoxin disulfide + H2O <=> GDP + Thioredoxin (R02019, EC 1.17.4.1). Catalysed by ribonucleoside-diphosphate reductase alpha chain: CPT03_21615; ribonucleoside-diphosphate reductase beta chain: CPT03_21610.
4) dGDP <=> dGTP. ATP + dGDP <=> ADP + dGTP (R01857, EC 2.7.4.6). Catalysed by nucleoside-diphosphate kinase: CPT03_21045.
5) New starting compound: CDP <=> dCDP. dCDP + Thioredoxin disulfide + H2O <=> Thioredoxin + CDP (R02024, EC 1.17.4.1). Catalysed by ribonucleoside-diphosphate reductase alpha chain: CPT03_21615; ribonucleoside-diphosphate reductase beta chain: CPT03_21610.
6) dCDP <=> dCTP. ATP + dCDP <=> ADP + dCTP (R02326, EC 2.7.4.6). Catalysed by nucleoside-diphosphate kinase: CPT03_21045.
7) New starting compound: UDP <=> dUDP. dUDP + Thioredoxin disulfide + H2O <=> Thioredoxin + UDP (R02018, EC 1.17.4.1). Catalysed by ribonucleoside-diphosphate reductase alpha chain: CPT03_21615; ribonucleoside-diphosphate reductase beta chain: CPT03_21610.
8) dUDP <=> dUTP. ATP + dUDP <=> ADP + dUTP (R02331, EC 2.7.4.6). Catalysed by nucleoside-diphosphate kinase: CPT03_21045.

Gluconeogenesis, oxaloacetate => fructose-6P (module M00003, complete in this genome):
1) Oxaloacetate <=> Phosphoenolpyruvate. ATP + Oxaloacetate <=> ADP + Phosphoenolpyruvate + CO2 (R00341, EC 4.1.1.49). Catalysed by phosphoenolpyruvate carboxykinase (ATP): pckA (CPT03_17485).
2) Phosphoenolpyruvate <=> 2-Phospho-D-glycerate. Reaction R00658 (CPT03_21660), as in step 9 of module M00001.
3) 2-Phospho-D-glycerate <=> 3-Phospho-D-glycerate. Reaction R01518 (CPT03_00395), as in step 8 of module M00001.
4) 3-Phospho-D-glycerate <=> 3-Phospho-D-glyceroyl phosphate. Reaction R01512 (pgk), as in step 7 of module M00001.
5) 3-Phospho-D-glyceroyl phosphate <=> D-Glyceraldehyde 3-phosphate. Reaction R01061 (gap), as in step 6 of module M00001.
6) D-Glyceraldehyde 3-phosphate <=> Glycerone phosphate. Reaction R01015 (CPT03_02830), as in step 5 of module M00001.
7) Glycerone phosphate + D-Glyceraldehyde 3-phosphate <=> D-Fructose 1,6-bisphosphate. Reaction R01068 (CPT03_04075, CPT03_01455, CPT03_03460), as in step 4 of module M00001.
8) D-Fructose 1,6-bisphosphate <=> D-Fructose 6-phosphate. D-Fructose 1,6-bisphosphate + H2O <=> D-Fructose 6-phosphate + Orthophosphate (R00762, EC 3.1.3.11). Catalysed by fructose-1,6-bisphosphatase I: CPT03_10890.

Citrate cycle, first carbon oxidation, oxaloacetate => 2-oxoglutarate (module M00010, complete in this genome):
1) Oxaloacetate + Acetyl-CoA <=> Citrate. Citrate + CoA <=> Acetyl-CoA + H2O + Oxaloacetate (R00351, EC 2.3.3.1). Catalysed by citrate synthase: gltA (CPT03_08935).
2) Citrate <=> Isocitrate. Citrate <=> cis-Aconitate + H2O (R01325, EC 4.2.1.3). Catalysed by aconitate hydratase: CPT03_21500. Then: Isocitrate <=> cis-Aconitate + H2O (R01900, EC 4.2.1.3). Catalysed by aconitate hydratase: CPT03_21500. Alternatively: Citrate <=> Isocitrate (R01324, EC 4.2.1.3). Catalysed by aconitate hydratase: CPT03_21500.
3) Isocitrate <=> 2-Oxoglutarate. Isocitrate + NADP+ <=> Oxalosuccinate + NADPH + H+ (R01899, EC 1.1.1.42). Catalysed by isocitrate dehydrogenase: CPT03_21735. Then: Oxalosuccinate <=> 2-Oxoglutarate + CO2 (R00268, EC 1.1.1.42). Catalysed by isocitrate dehydrogenase: CPT03_21735. Alternatively: Isocitrate + NADP+ <=> 2-Oxoglutarate + CO2 + NADPH + H+ (R00267, EC 1.1.1.42). Catalysed by isocitrate dehydrogenase: CPT03_21735.

Tryptophan biosynthesis, chorismate => tryptophan (module M00023, complete in this genome):
1) Chorismate <=> Anthranilate. Chorismate + Ammonia <=> Anthranilate + Pyruvate + H2O (R00985, EC 4.1.3.27). Catalysed by anthranilate synthase component I: CPT03_17760; anthranilate synthase component II: CPT03_17755. Alternatively: Chorismate + L-Glutamine <=> Anthranilate + Pyruvate + L-Glutamate (R00986, EC 4.1.3.27). Catalysed by anthranilate synthase component I: CPT03_17760; anthranilate synthase component II: CPT03_17755.
2) Anthranilate <=> N-(5-Phospho-D-ribosyl)anthranilate. N-(5-Phospho-D-ribosyl)anthranilate + Diphosphate <=> Anthranilate + 5-Phospho-alpha-D-ribose 1-diphosphate (R01073, EC 2.4.2.18). Catalysed by anthranilate phosphoribosyltransferase: trpD (CPT03_11170).
3) N-(5-Phospho-D-ribosyl)anthranilate <=> 1-(2-Carboxyphenylamino)-1-deoxy-D-ribulose 5-phosphate (R03509, EC 5.3.1.24). Catalysed by phosphoribosylanthranilate isomerase: CPT03_11165.
4) 1-(2-Carboxyphenylamino)-1-deoxy-D-ribulose 5-phosphate <=> Indoleglycerol phosphate. 1-(2-Carboxyphenylamino)-1-deoxy-D-ribulose 5-phosphate <=> Indoleglycerol phosphate + CO2 + H2O (R03508, EC 4.1.1.48). Catalysed by indole-3-glycerol phosphate synthase: CPT03_17750.
5) Indoleglycerol phosphate <=> L-Tryptophan. L-Serine + Indoleglycerol phosphate <=> L-Tryptophan + D-Glyceraldehyde 3-phosphate + H2O (R02722, EC 4.2.1.20). Catalysed by tryptophan synthase alpha chain: CPT03_11155; tryptophan synthase beta chain: trpB (CPT03_11160).

Citrate cycle, second carbon oxidation, 2-oxoglutarate => oxaloacetate (module M00011, complete in this genome):
1) 2-Oxoglutarate + Enzyme N6-(lipoyl)lysine => [Dihydrolipoyllysine-residue succinyltransferase] S-succinyldihydrolipoyllysine. 2-Oxoglutarate + Thiamin diphosphate <=> 3-Carboxy-1-hydroxypropyl-ThPP + CO2 (R00621, EC 1.2.4.2). Catalysed by 2-oxoglutarate dehydrogenase E1 component: CPT03_15820. Then: 3-Carboxy-1-hydroxypropyl-ThPP + Enzyme N6-(lipoyl)lysine <=> [Dihydrolipoyllysine-residue succinyltransferase] S-succinyldihydrolipoyllysine + Thiamin diphosphate (R03316, EC 1.2.4.2). Catalysed by 2-oxoglutarate dehydrogenase E1 component: CPT03_15820. Alternatively: 2-Oxoglutarate + Enzyme N6-(lipoyl)lysine <=> [Dihydrolipoyllysine-residue succinyltransferase] S-succinyldihydrolipoyllysine + CO2 (R01700, EC 1.2.4.2). Catalysed by 2-oxoglutarate dehydrogenase E1 component: CPT03_15820.
2) [Dihydrolipoyllysine-residue succinyltransferase] S-succinyldihydrolipoyllysine => Succinyl-CoA + Enzyme N6-(dihydrolipoyl)lysine. Succinyl-CoA + Enzyme N6-(dihydrolipoyl)lysine <=> CoA + [Dihydrolipoyllysine-residue succinyltransferase] S-succinyldihydrolipoyllysine (R02570, EC 2.3.1.61). Catalysed by 2-oxoglutarate dehydrogenase E2 component (dihydrolipoamide succinyltransferase): CPT03_09545, CPT03_15815.
3) Enzyme N6-(dihydrolipoyl)lysine <=> Enzyme N6-(lipoyl)lysine. Enzyme N6-(dihydrolipoyl)lysine + NAD+ <=> Enzyme N6-(lipoyl)lysine + NADH + H+ (R07618, EC 1.8.1.4). Catalysed by dihydrolipoyl dehydrogenase: lpdA (CPT03_11040), lpdA (CPT03_15795).
4) Succinyl-CoA <=> Succinate. ATP + Succinate + CoA <=> ADP + Orthophosphate + Succinyl-CoA (R00405, EC 6.2.1.5). Catalysed by succinyl-CoA synthetase alpha subunit: CPT03_21595; succinyl-CoA synthetase beta subunit: CPT03_11120.
5) Succinate <=> Fumarate. Quinone + Succinate <=> Hydroquinone + Fumarate (R02164, EC 1.3.5.1). Catalysed by succinate dehydrogenase flavoprotein subunit: sdhA (CPT03_19835); succinate dehydrogenase iron-sulfur subunit: CPT03_19840.
6) Fumarate <=> (S)-Malate. (S)-Malate <=> Fumarate + H2O (R01082, EC 4.2.1.2). Catalysed by fumarate hydratase, class II: fumC (CPT03_19580).
7) (S)-Malate <=> Oxaloacetate. (S)-Malate + NAD+ <=> Oxaloacetate + NADH + H+ (R00342, EC 1.1.1.37). Catalysed by malate dehydrogenase: mdh (CPT03_22280). Alternatively: (S)-Malate + Quinone <=> Oxaloacetate + Hydroquinone (R00361, EC 1.1.5.4). Catalysed by malate dehydrogenase (quinone): CPT03_06810.

Threonine biosynthesis, aspartate => homoserine => threonine (module M00018, complete in this genome):
1) L-Aspartate <=> 4-Phospho-L-aspartate. Reaction R00480 (CPT03_03020, CPT03_06870, CPT03_16115), as in step 1 of module M00527.
2) 4-Phospho-L-aspartate <=> L-Aspartate 4-semialdehyde. Reaction R02291 (CPT03_15330), as in step 2 of module M00527.
3) L-Aspartate 4-semialdehyde <=> L-Homoserine. L-Homoserine + NAD+ <=> L-Aspartate 4-semialdehyde + NADH + H+ (R01773, EC 1.1.1.3). Catalysed by homoserine dehydrogenase: CPT03_09540; bifunctional aspartokinase / homoserine dehydrogenase 1: CPT03_16115. Alternatively: L-Homoserine + NADP+ <=> L-Aspartate 4-semialdehyde + NADPH + H+ (R01775, EC 1.1.1.3). Catalysed by homoserine dehydrogenase: CPT03_09540; bifunctional aspartokinase / homoserine dehydrogenase 1: CPT03_16115.
4) L-Homoserine <=> O-Phospho-L-homoserine. ATP + L-Homoserine <=> ADP + O-Phospho-L-homoserine (R01771, EC 2.7.1.39). Catalysed by homoserine kinase: CPT03_16110.
5) O-Phospho-L-homoserine <=> L-Threonine. O-Phospho-L-homoserine + H2O <=> L-Threonine + Orthophosphate (R01466, EC 4.2.3.1). Catalysed by threonine synthase: CPT03_16105.

Menaquinone biosynthesis, futalosine pathway (module M00930, complete in this genome):
1) Chorismate <=> 3-[(1-Carboxyvinyl)oxy]benzoate. Chorismate <=> 3-[(1-Carboxyvinyl)oxy]benzoate + H2O (R10666, EC 4.2.1.151). Catalysed by chorismate dehydratase: CPT03_09465.
2) 3-[(1-Carboxyvinyl)oxy]benzoate <=> 6-Amino-6-deoxyfutalosine. S-Adenosyl-L-methionine + 3-[(1-Carboxyvinyl)oxy]benzoate + H2O <=> 6-Amino-6-deoxyfutalosine + L-Methionine + HCO3- (R10667, EC 2.5.1.120). Catalysed by aminodeoxyfutalosine synthase: CPT03_09475.
3) 6-Amino-6-deoxyfutalosine <=> Futalosine. 6-Amino-6-deoxyfutalosine + H2O <=> Futalosine + Ammonia (R10695, EC 3.5.4.40). Catalysed by aminodeoxyfutalosine deaminase: CPT03_16355.
4) Futalosine <=> Dehypoxanthine futalosine. Futalosine + H2O <=> Dehypoxanthine futalosine + Hypoxanthine (R08587, EC 3.2.2.26). Catalysed by futalosine hydrolase: mqnB (CPT03_17650).
5) Dehypoxanthine futalosine <=> Cyclic dehypoxanthine futalosine. Dehypoxanthine futalosine + S-Adenosyl-L-methionine <=> Cyclic dehypoxanthine futalosine + 5'-Deoxyadenosine + L-Methionine (R08588, EC 1.21.98.1). Catalysed by cyclic dehypoxanthinyl futalosine synthase: mqnC (CPT03_02880).
6) Cyclic dehypoxanthine futalosine <=> 1,4-Dihydroxy-6-naphthoate. Cyclic dehypoxanthine futalosine <=> 1,4-Dihydroxy-6-naphthoate + Glycerone (R08589, EC 4.1.99.29). Catalysed by 5,8-dihydroxy-2-naphthoate synthase: CPT03_17655.

Guanine ribonucleotide biosynthesis, IMP => GDP,GTP (module M00050, complete in this genome):
1) IMP <=> Xanthosine 5'-phosphate. IMP + NAD+ + H2O <=> Xanthosine 5'-phosphate + NADH + H+ (R01130, EC 1.1.1.205). Catalysed by IMP dehydrogenase: CPT03_10465.
2) Xanthosine 5'-phosphate <=> GMP. ATP + Xanthosine 5'-phosphate + Ammonia <=> AMP + Diphosphate + GMP (R01230, EC 6.3.5.2). Catalysed by GMP synthase (glutamine-hydrolysing): CPT03_22510. Alternatively: ATP + Xanthosine 5'-phosphate + L-Glutamine + H2O <=> AMP + Diphosphate + GMP + L-Glutamate (R01231, EC 6.3.5.2). Catalysed by GMP synthase (glutamine-hydrolysing): CPT03_22510.
3) GMP <=> GDP. ATP + GMP <=> ADP + GDP (R00332, EC 2.7.4.8). Catalysed by guanylate kinase: CPT03_18080.
4) GDP <=> GTP. ATP + GDP <=> ADP + GTP (R00330, EC 2.7.4.6). Catalysed by nucleoside-diphosphate kinase: CPT03_21045.

Pyrimidine ribonucleotide biosynthesis, UMP => UDP/UTP,CDP/CTP (module M00052, complete in this genome):
1) UMP <=> UDP. ATP + UMP <=> ADP + UDP (R00158, EC 2.7.4.22). Catalysed by uridylate kinase: CPT03_19335.
2) UDP <=> UTP. ATP + UDP <=> ADP + UTP (R00156, EC 2.7.4.6). Catalysed by nucleoside-diphosphate kinase: CPT03_21045.
3) UTP <=> CTP. ATP + UTP + Ammonia <=> ADP + Orthophosphate + CTP (R00571, EC 6.3.4.2). Catalysed by CTP synthase: CPT03_04935. Alternatively: ATP + UTP + L-Glutamine + H2O <=> ADP + Orthophosphate + CTP + L-Glutamate (R00573, EC 6.3.4.2). Catalysed by CTP synthase: CPT03_04935.
4) CTP <=> CDP. ATP + CDP <=> ADP + CTP (R00570, EC 2.7.4.6). Catalysed by nucleoside-diphosphate kinase: CPT03_21045.

NAD biosynthesis, aspartate => quinolinate => NAD (module M00115, complete in this genome):
1) L-Aspartate <=> Iminoaspartate. L-Aspartate + Oxygen <=> Iminoaspartate + Hydrogen peroxide (R00481, EC 1.4.3.16). Catalysed by L-aspartate oxidase: CPT03_18625.
2) Iminoaspartate <=> Quinolinate. Quinolinate + 2 H2O + Orthophosphate <=> Iminoaspartate + Glycerone phosphate (R04292, EC 2.5.1.72). Catalysed by quinolinate synthase: CPT03_18630.
3) Quinolinate <=> Nicotinate D-ribonucleotide. Nicotinate D-ribonucleotide + Diphosphate + CO2 <=> Quinolinate + 5-Phospho-alpha-D-ribose 1-diphosphate (R03348, EC 2.4.2.19). Catalysed by nicotinate-nucleotide pyrophosphorylase (carboxylating): nadC (CPT03_00405).
4) Nicotinate D-ribonucleotide <=> Deamino-NAD+. ATP + Nicotinate D-ribonucleotide <=> Diphosphate + Deamino-NAD+ (R03005, EC 2.7.7.18). Catalysed by nicotinate-nucleotide adenylyltransferase: CPT03_18085.
5) Deamino-NAD+ <=> NAD+. ATP + Deamino-NAD+ + L-Glutamine + H2O <=> AMP + Diphosphate + NAD+ + L-Glutamate (R00257, EC 6.3.5.1). Catalysed by NAD+ synthase (glutamine-hydrolysing): CPT03_20565.

Coenzyme A biosynthesis, pantothenate => CoA (module M00120, complete in this genome):
1) Pantothenate <=> D-4'-Phosphopantothenate. ATP + Pantothenate <=> ADP + D-4'-Phosphopantothenate (R03018, EC 2.7.1.33). Catalysed by type III pantothenate kinase: CPT03_17180.
2) D-4'-Phosphopantothenate <=> (R)-4'-Phosphopantothenoyl-L-cysteine. CTP + D-4'-Phosphopantothenate + L-Cysteine <=> CMP + Diphosphate + (R)-4'-Phosphopantothenoyl-L-cysteine (R04231, EC 6.3.2.5). Catalysed by phosphopantothenoylcysteine decarboxylase / phosphopantothenate---cysteine ligase: coaBC (CPT03_00190).
3) (R)-4'-Phosphopantothenoyl-L-cysteine <=> Pantetheine 4'-phosphate. (R)-4'-Phosphopantothenoyl-L-cysteine <=> Pantetheine 4'-phosphate + CO2 (R03269, EC 4.1.1.36). Catalysed by phosphopantothenoylcysteine decarboxylase / phosphopantothenate---cysteine ligase: coaBC.
4) Pantetheine 4'-phosphate <=> Dephospho-CoA. ATP + Pantetheine 4'-phosphate <=> Diphosphate + Dephospho-CoA (R03035, EC 2.7.7.3). Catalysed by pantetheine-phosphate adenylyltransferase: CPT03_02035.
5) Dephospho-CoA <=> CoA. ATP + Dephospho-CoA <=> ADP + CoA (R00130, EC 2.7.1.24). Catalysed by dephospho-CoA kinase: CPT03_01405.

Biotin biosynthesis, pimeloyl-ACP/CoA => biotin (module M00123, complete in this genome):
1) Pimeloyl-[acyl-carrier protein] <=> 8-Amino-7-oxononanoate. Pimeloyl-[acyl-carrier protein] + L-Alanine <=> 8-Amino-7-oxononanoate + Acyl-carrier protein + CO2 (R10124, EC 2.3.1.47). Catalysed by 8-amino-7-oxononanoate synthase: CPT03_07935, CPT03_09330.
2) New starting compound: Pimeloyl-CoA <=> 8-Amino-7-oxononanoate. Pimeloyl-CoA + L-Alanine <=> 8-Amino-7-oxononanoate + CoA + CO2 (R03210, EC 2.3.1.47). Catalysed by 8-amino-7-oxononanoate synthase: CPT03_07935, CPT03_09330.
3) 8-Amino-7-oxononanoate <=> 7,8-Diaminononanoate. S-Adenosyl-L-methionine + 8-Amino-7-oxononanoate <=> S-Adenosyl-4-methylthio-2-oxobutanoate + 7,8-Diaminononanoate (R03231, EC 2.6.1.62). Catalysed by adenosylmethionine---8-amino-7-oxononanoate aminotransferase: bioA (CPT03_05030).
4) 7,8-Diaminononanoate <=> Dethiobiotin. ATP + 7,8-Diaminononanoate + CO2 <=> ADP + Orthophosphate + Dethiobiotin (R03182, EC 6.3.3.3). Catalysed by dethiobiotin synthetase: bioD (CPT03_09335).
5) Dethiobiotin <=> Biotin. Dethiobiotin + Sulfur donor + 2 S-Adenosyl-L-methionine + 2 e- + 2 H+ <=> Biotin + 2 L-Methionine + 2 5'-Deoxyadenosine (R01078, EC 2.8.1.6). Catalysed by biotin synthase: bioB (CPT03_07750).

Galacturonate degradation, bacteria, galacturonate => pyruvate + glyceraldehyde-3P (module M00631, complete in this genome):
1) D-Galacturonate <=> D-Tagaturonate (R01983, EC 5.3.1.12). Catalysed by glucuronate isomerase: CPT03_10515.
2) D-Tagaturonate <=> D-Altronate. D-Altronate + NAD+ <=> D-Tagaturonate + NADH + H+ (R02555, EC 1.1.1.58). Catalysed by tagaturonate reductase: CPT03_08270.
3) D-Altronate <=> 2-Dehydro-3-deoxy-D-gluconate. D-Altronate <=> 2-Dehydro-3-deoxy-D-gluconate + H2O (R01540, EC 4.2.1.7). Catalysed by altronate hydrolase: CPT03_06690, CPT03_17100.
4) 2-Dehydro-3-deoxy-D-gluconate <=> 2-Dehydro-3-deoxy-6-phospho-D-gluconate. ATP + 2-Dehydro-3-deoxy-D-gluconate <=> ADP + 2-Dehydro-3-deoxy-6-phospho-D-gluconate (R01541, EC 2.7.1.45). Catalysed by 2-dehydro-3-deoxygluconokinase: CPT03_08205.
5) 2-Dehydro-3-deoxy-6-phospho-D-gluconate <=> Pyruvate + D-Glyceraldehyde 3-phosphate. 2-Dehydro-3-deoxy-6-phospho-D-gluconate <=> D-Glyceraldehyde 3-phosphate + Pyruvate (R05605, EC 4.1.2.14). Catalysed by 2-dehydro-3-deoxyphosphogluconate aldolase / (4S)-4-hydroxy-2-oxoglutarate aldolase: CPT03_01670, CPT03_08210.

Adenine ribonucleotide biosynthesis, IMP => ADP,ATP (module M00049, complete in this genome):
1) IMP <=> N6-(1,2-Dicarboxyethyl)-AMP. GTP + IMP + L-Aspartate <=> GDP + Orthophosphate + N6-(1,2-Dicarboxyethyl)-AMP (R01135, EC 6.3.4.4). Catalysed by adenylosuccinate synthase: CPT03_00425.
2) N6-(1,2-Dicarboxyethyl)-AMP <=> AMP. N6-(1,2-Dicarboxyethyl)-AMP <=> Fumarate + AMP (R01083, EC 4.3.2.2). Catalysed by adenylosuccinate lyase: CPT03_02970.
3) AMP <=> ADP. ATP + AMP <=> 2 ADP (R00127, EC 2.7.4.3). Catalysed by adenylate kinase: CPT03_13245.
4) ADP <=> ATP. ATP + NDP <=> ADP + Nucleoside triphosphate (R00331, EC 2.7.4.6). Catalysed by nucleoside-diphosphate kinase: CPT03_21045.

CMP-KDO biosynthesis, ribulose-5P => CMP-KDO (module M00063, complete in this genome):
1) D-Ribulose 5-phosphate <=> D-Arabinose 5-phosphate. D-Arabinose 5-phosphate <=> D-Ribulose 5-phosphate (R01530, EC 5.3.1.13). Catalysed by arabinose-5-phosphate isomerase: CPT03_08880.
2) D-Arabinose 5-phosphate <=> 3-Deoxy-D-manno-octulosonate 8-phosphate. 3-Deoxy-D-manno-octulosonate 8-phosphate + Orthophosphate <=> Phosphoenolpyruvate + D-Arabinose 5-phosphate + H2O (R03254, EC 2.5.1.55). Catalysed by 2-dehydro-3-deoxyphosphooctonate aldolase (KDO 8-P synthase): CPT03_08870.
3) 3-Deoxy-D-manno-octulosonate 8-phosphate <=> 3-Deoxy-D-manno-octulosonate. 3-Deoxy-D-manno-octulosonate 8-phosphate + H2O <=> 3-Deoxy-D-manno-octulosonate + Orthophosphate (R03350, EC 3.1.3.45). Catalysed by 3-deoxy-D-manno-octulosonate 8-phosphate phosphatase (KDO 8-P phosphatase): CPT03_12490.
4) 3-Deoxy-D-manno-octulosonate <=> CMP-3-deoxy-D-manno-octulosonate. CTP + 3-Deoxy-D-manno-octulosonate <=> Diphosphate + CMP-3-deoxy-D-manno-octulosonate (R03351, EC 2.7.7.38). Catalysed by 3-deoxy-manno-octulosonate cytidylyltransferase (CMP-KDO synthetase): kdsB (CPT03_04955).

Histidine degradation, histidine => N-formiminoglutamate => glutamate (module M00045, complete in this genome):
1) L-Histidine <=> Urocanate. L-Histidine <=> Urocanate + Ammonia (R01168, EC 4.3.1.3). Catalysed by histidine ammonia-lyase: hutH (CPT03_19695).
2) Urocanate <=> 4-Imidazolone-5-propanoate. 4-Imidazolone-5-propanoate <=> Urocanate + H2O (R02914, EC 4.2.1.49). Catalysed by urocanate hydratase: hutU (CPT03_19680).
3) 4-Imidazolone-5-propanoate <=> N-Formimino-L-glutamate. 4-Imidazolone-5-propanoate + H2O <=> N-Formimino-L-glutamate (R02288, EC 3.5.2.7). Catalysed by imidazolonepropionase: CPT03_18505.
4) N-Formimino-L-glutamate <=> N-Formyl-L-glutamate. Reaction R02286.
5) N-Formyl-L-glutamate <=> L-Glutamate. Reaction R00525.
Alternative to steps 4-5: N-Formimino-L-glutamate <=> L-Glutamate. N-Formimino-L-glutamate + H2O <=> L-Glutamate + Formamide (R02285, EC 3.5.3.8). Catalysed by formiminoglutamase: CPT03_18510, CPT03_20075.

Assimilatory sulfate reduction, sulfate => H2S (module M00176, complete in this genome):
1) Sulfate <=> Adenylyl sulfate. ATP + Sulfate <=> Diphosphate + Adenylyl sulfate (R00529, EC 2.7.7.4). Catalysed by sulfate adenylyltransferase subunit 1: CPT03_11760; sulfate adenylyltransferase subunit 2: CPT03_11765.
2) Adenylyl sulfate <=> 3'-Phosphoadenylyl sulfate. ATP + Adenylyl sulfate <=> ADP + 3'-Phosphoadenylyl sulfate (R00509, EC 2.7.1.25). Catalysed by adenylylsulfate kinase: cysC (CPT03_06605).
3) 3'-Phosphoadenylyl sulfate <=> Sulfite. Thioredoxin + 3'-Phosphoadenylyl sulfate <=> Thioredoxin disulfide + Sulfite + Adenosine 3',5'-bisphosphate (R02021, EC 1.8.4.8). Catalysed by phosphoadenosine phosphosulfate reductase: CPT03_11770.
4) Sulfite <=> Hydrogen sulfide. Hydrogen sulfide + 6 Oxidized ferredoxin + 3 H2O <=> Sulfite + 6 Reduced ferredoxin + 6 H+ (R00859, EC 1.8.7.1). Catalysed by sulfite reductase (ferredoxin): CPT03_11785.

Isoleucine biosynthesis, pyruvate => 2-oxobutanoate (module M00535, complete in this genome):
1) Pyruvate <=> (R)-2-Methylmalate. Acetyl-CoA + Pyruvate + H2O <=> (R)-2-Methylmalate + CoA (R07399, EC 2.3.3.21). Catalysed by (R)-citramalate synthase: CPT03_13960.
2) (R)-2-Methylmalate <=> 2-Methylmaleate. (R)-2-Methylmalate <=> 2-Methylmaleate + H2O (R03896, EC 4.2.1.35). Catalysed by 3-isopropylmalate/(R)-2-methylmalate dehydratase large subunit: leuC (CPT03_13950); 3-isopropylmalate/(R)-2-methylmalate dehydratase small subunit: leuD (CPT03_13955).
3) 2-Methylmaleate <=> D-erythro-3-Methylmalate. 2-Methylmaleate + H2O <=> D-erythro-3-Methylmalate (R03898, EC 4.2.1.35). Catalysed by 3-isopropylmalate/(R)-2-methylmalate dehydratase large subunit: leuC; 3-isopropylmalate/(R)-2-methylmalate dehydratase small subunit: leuD.
4) D-erythro-3-Methylmalate <=> 2-Oxobutanoate. 2-Oxobutanoate + CO2 + NADH + H+ <=> D-erythro-3-Methylmalate + NAD+ (R00994, EC 1.1.1.85). Catalysed by 3-isopropylmalate dehydrogenase: leuB (CPT03_13965).

Glycine cleavage system (module M00621, complete in this genome):
1) Glycine + Lipoylprotein <=> [Protein]-S8-aminomethyldihydrolipoyllysine + CO2 (R03425, EC 1.4.4.2). Catalysed by glycine cleavage system P protein (glycine dehydrogenase): gcvP (CPT03_15470).
2) [Protein]-S8-aminomethyldihydrolipoyllysine + Tetrahydrofolate <=> Dihydrolipoylprotein + 5,10-Methylenetetrahydrofolate + Ammonia (R04125, EC 2.1.2.10). Catalysed by glycine cleavage system T protein (aminomethyltransferase): gcvT (CPT03_20540).
3) Dihydrolipoylprotein <=> Lipoylprotein. Dihydrolipoylprotein + NAD+ <=> Lipoylprotein + NADH + H+ (R03815, EC 1.8.1.4). Catalysed by dihydrolipoyl dehydrogenase: lpdA.
4) From the substrate of step 2: Glycine + Tetrahydrofolate <=> Ammonia + 5,10-Methylenetetrahydrofolate. Glycine + Tetrahydrofolate + NAD+ <=> 5,10-Methylenetetrahydrofolate + Ammonia + CO2 + NADH + H+ (R01221, EC 1.4.1.27). Catalysed by glycine cleavage system P protein (glycine dehydrogenase): gcvP; dihydrolipoyl dehydrogenase: lpdA; glycine cleavage system T protein (aminomethyltransferase): gcvT; glycine cleavage system H protein: gcvH (CPT03_16280).

Galactose degradation, Leloir pathway, galactose => alpha-D-glucose-1P (module M00632, complete in this genome):
1) D-Galactose <=> alpha-D-Galactose (R10619, EC 5.1.3.3). Catalysed by aldose 1-epimerase: CPT03_04700, CPT03_07680.
2) alpha-D-Galactose <=> alpha-D-Galactose 1-phosphate. ATP + alpha-D-Galactose <=> ADP + alpha-D-Galactose 1-phosphate (R01092, EC 2.7.1.6). Catalysed by galactokinase: CPT03_07675.
3) alpha-D-Galactose 1-phosphate + UDP-glucose <=> UDP-alpha-D-galactose + D-Glucose 1-phosphate. UDP-glucose + alpha-D-Galactose 1-phosphate <=> D-Glucose 1-phosphate + UDP-alpha-D-galactose (R00955, EC 2.7.7.12). Catalysed by UDPglucose--hexose-1-phosphate uridylyltransferase: CPT03_06735.
4) UDP-alpha-D-galactose <=> UDP-glucose. UDP-glucose <=> UDP-alpha-D-galactose (R00291, EC 5.1.3.2). Catalysed by UDP-glucose 4-epimerase: galE (CPT03_15105).

Leucine biosynthesis, 2-oxoisovalerate => 2-oxoisocaproate (module M00432, complete in this genome):
1) 3-Methyl-2-oxobutanoic acid + Acetyl-CoA <=> alpha-Isopropylmalate. alpha-Isopropylmalate + CoA <=> Acetyl-CoA + 3-Methyl-2-oxobutanoic acid + H2O (R01213, EC 2.3.3.13). Catalysed by 2-isopropylmalate synthase: CPT03_13945.
2) alpha-Isopropylmalate => (2R,3S)-3-Isopropylmalate. alpha-Isopropylmalate <=> 2-Isopropylmaleate + H2O (R03968, EC 4.2.1.33). Catalysed by 3-isopropylmalate/(R)-2-methylmalate dehydratase large subunit: leuC; 3-isopropylmalate/(R)-2-methylmalate dehydratase small subunit: leuD. Then: (2R,3S)-3-Isopropylmalate <=> 2-Isopropylmaleate + H2O (R04001, EC 4.2.1.33). Catalysed by 3-isopropylmalate/(R)-2-methylmalate dehydratase large subunit: leuC; 3-isopropylmalate/(R)-2-methylmalate dehydratase small subunit: leuD.
3) (2R,3S)-3-Isopropylmalate <=> 4-Methyl-2-oxopentanoate. (2R,3S)-3-Isopropylmalate + NAD+ <=> (2S)-2-Isopropyl-3-oxosuccinate + NADH + H+ (R04426, EC 1.1.1.85). Catalysed by 3-isopropylmalate dehydrogenase: leuB. Then: 4-Methyl-2-oxopentanoate + CO2 <=> (2S)-2-Isopropyl-3-oxosuccinate (R01652). Non-enzymatic.

Fatty acid biosynthesis, initiation (module M00082, complete in this genome):
1) Acetyl-CoA <=> Malonyl-CoA. ATP + Acetyl-CoA + HCO3- <=> ADP + Orthophosphate + Malonyl-CoA (R00742, EC 6.4.1.2). Catalysed by acetyl-CoA carboxylase, biotin carboxylase subunit: accC (CPT03_12775), accC (CPT03_16195); acetyl-CoA carboxylase carboxyl transferase subunit alpha: CPT03_21125; acetyl-CoA carboxylase carboxyl transferase subunit beta: CPT03_01450; acetyl-CoA carboxylase biotin carboxyl carrier protein: accB (CPT03_16190).
2) Malonyl-CoA <=> Malonyl-[acyl-carrier protein]. Malonyl-CoA + Acyl-carrier protein <=> CoA + Malonyl-[acyl-carrier protein] (R01626, EC 2.3.1.39). Catalysed by [acyl-carrier-protein] S-malonyltransferase: fabD (CPT03_17635).
3) From the substrate of step 1: Acetyl-CoA <=> Acetyl-[acyl-carrier protein]. Reaction R01624.
4) Acetyl-[acyl-carrier protein] + Malonyl-[acyl-carrier protein] <=> Acetoacetyl-[acp]. Reaction R04355 (fabF), as in step 1 of module M00083.
Alternative to steps 3-4: Acetyl-CoA + Malonyl-[acyl-carrier protein] <=> Acetoacetyl-[acp]. Acetyl-CoA + Malonyl-[acyl-carrier protein] <=> Acetoacetyl-[acp] + CoA + CO2 (R10707, EC 2.3.1.180). Catalysed by 3-oxoacyl-[acyl-carrier-protein] synthase III: CPT03_05450, CPT03_16185, CPT03_18715, CPT03_19900.

Lipoic acid biosynthesis, plants and bacteria, octanoyl-ACP => dihydrolipoyl-E2/H (module M00881, complete in this genome):
1) Octanoyl-[acp] <=> [Lipoyl-carrier protein E2]-N6-octanoyl-L-lysine. Octanoyl-[acp] + Lipoyl-carrier protein E2 <=> [Lipoyl-carrier protein E2]-N6-octanoyl-L-lysine + Acyl-carrier protein (R12427, EC 2.3.1.181). Catalysed by lipoyl(octanoyl) transferase: CPT03_19930.
2) [Lipoyl-carrier protein E2]-N6-octanoyl-L-lysine <=> Enzyme N6-(dihydrolipoyl)lysine. [Lipoyl-carrier protein E2]-N6-octanoyl-L-lysine + [Fe-S] cluster scaffold protein carrying a [4Fe-4S]2+ cluster + 2 S-Adenosyl-L-methionine + 2 Reduced [2Fe-2S] ferredoxin + 8 H+ <=> Enzyme N6-(dihydrolipoyl)lysine + [Fe-S] cluster scaffold protein + 2 Hydrogen sulfide + 4 Fe2+ + 2 L-Methionine + 2 5'-Deoxyadenosine + 2 Oxidized [2Fe-2S] ferredoxin (R12423, EC 2.8.1.8). Catalysed by lipoyl synthase: lipA (CPT03_21010).
